Path2Models BMID000000141983: Phenylpropanoid biosynthesis
Organism: Shewanella sp. (strain MR-7)
3 reactions and 2 genes.
The model assigns no subsystems; reactions are grouped by the KEGG pathway of their KEGG reaction, so a group may be only a fragment of its pathway. Arrows are two-way because the pipeline did not curate directions.

1. Donor:hydrogen-peroxide oxidoreductase, EC 1.11.1.21, 1.11.1.7
   4-hydroxycinnamyl alcohol <=> p-hydroxyphenyl lignin  (intracellular)
   Genes: Shewmr7_0574 or Shewmr7_3713

2. Donor:hydrogen-peroxide oxidoreductase, EC 1.11.1.21, 1.11.1.7
   coniferol <=> guaiacyl lignin  (intracellular)
   Genes: Shewmr7_0574 or Shewmr7_3713

3. Donor:hydrogen-peroxide oxidoreductase, EC 1.11.1.21, 1.11.1.7
   sinapyl alcohol <=> syringal lignin  (intracellular)
   Genes: Shewmr7_0574 or Shewmr7_3713